One subsystem of AGORA2 Pseudomonas aeruginosa MPAO1 P1, a genome-scale metabolic model of Pseudomonas aeruginosa MPAO1 P1, version 2.01: 13 reactions and 20 genes.
Reactions are grouped by the subsystem they have in other AGORA2 strains.

1. 2-Oxo-2,5-dihydrofuran-5-acetate delta3-delat2-isomerase, EC 5.3.3.4
   Muconolactone ⇌ 5-Oxo-4,5-dihydrofuran-2-acetate  (cytoplasm)
   Genes: O1O_RS39980

2. 3-oxoadipate enol-lactone hydrolase, EC 3.1.1.24
   5-Oxo-4,5-dihydrofuran-2-acetate + Water → 3-Oxoadipate + proton  (cytoplasm)
   Genes: O1O_RS33820 or O1O_RS39510

3. protocatechuate 3,4-dioxygenase, EC 1.13.11.3
   Protocatechuate + O2 → 3-Carboxy-cis,cis-muconate + 2 proton  (cytoplasm)
   Genes: O1O_RS33440 or O1O_RS33435

4. 2-Carboxy-2,5-dihydro-5-oxofuran-2-acetate lyase (decyclizing), EC 5.5.1.2
   2-Carboxy-2,5-dihydro-5-oxofuran-2-acetate ⇌ 3-Carboxy-cis,cis-muconate + proton  (cytoplasm)
   Genes: WP_003112675.1 or O1O_RS36085 or O1O_RS33815

5. benzoate 1,2-dioxygenase, EC 1.14.12.10
   benzoate + proton + Nicotinamide adenine dinucleotide - reduced + O2 → cis-1,2-dihydroxycyclohexa-3,5-diene-1-carboxylate + Nicotinamide adenine dinucleotide  (cytoplasm)
   Genes: O1O_RS40005 or O1O_RS40025 or O1O_RS40000 or O1O_RS40030

6. 1,2-dihydrodihydroxybenzoate dehydrogenase, EC 1.3.1.25
   cis-1,2-dihydroxycyclohexa-3,5-diene-1-carboxylate + Nicotinamide adenine dinucleotide → Catechol + Carbon dioxide + proton + Nicotinamide adenine dinucleotide - reduced  (cytoplasm)
   Genes: O1O_RS40015

7. catechol 1,2-dioxygenase, EC 1.13.11.1
   Catechol + O2 → cis,cis-Muconate + proton  (cytoplasm)
   Genes: WP_003113307.1 or O1O_RS39975 or O1O_RS39975 or WP_003113307.1

8. muconate cycloisomerase, EC 5.5.1.1
   cis,cis-Muconate + proton ⇌ mucolactone  (cytoplasm)
   Genes: O1O_RS39985

9. Benzoate 1,2-dioxygenase, NADP, EC 1.14.12.10
   benzoate + proton + Nicotinamide adenine dinucleotide phosphate - reduced + O2 → cis-1,2-dihydroxycyclohexa-3,5-diene-1-carboxylate + Nicotinamide adenine dinucleotide phosphate  (cytoplasm)
   Genes: O1O_RS40005 or O1O_RS40025 or O1O_RS40030 or O1O_RS40000

10. 4-carboxymuconolactone decarboxylase, EC 4.1.1.44
   2-Carboxy-2,5-dihydro-5-oxofuran-2-acetate + proton → 5-Oxo-4,5-dihydrofuran-2-acetate + Carbon dioxide  (cytoplasm)
   Genes: O1O_RS33825 or WP_003112676.1 or O1O_RS35820 or WP_003113174.1

11. catechol:oxygen 1,2-oxidoreductase
   3-Chlorocatechol + O2 ⇌ 2-Chloro-cis,cis-muconate + 2 proton  (cytoplasm)
   Genes: WP_003113307.1 or O1O_RS39975

12. catechol:oxygen 1,2-oxidoreductase
   O2 + 3,4,6-Trichlorocatechol ⇌ 2 proton + 2,3,5-Trichloro-cis,cis-muconate  (cytoplasm)
   Genes: O1O_RS39975 or WP_003113307.1

13. catechol 1,2-dioxygenase
   4-Chlorocatechol + O2 ⇌ 3-Chloro-cis,cis-muconate + 2 proton  (cytoplasm)
   Genes: O1O_RS39975 or WP_003113307.1

Genes: O1O_RS39980, O1O_RS33440, O1O_RS33435, O1O_RS40005, O1O_RS40025, O1O_RS40000, O1O_RS40030, O1O_RS40015, WP_003113307.1, O1O_RS39975, O1O_RS33825, WP_003112676.1, O1O_RS35820, WP_003113174.1, O1O_RS39985, O1O_RS33820, O1O_RS39510, WP_003112675.1, O1O_RS36085, O1O_RS33815

Subsystem: Benzoate degradation